Streptomycin biosynthesis in Ligilactobacillus agilis
Subsystem of Lactobacillus agilis strain UMNLA5 (Tjmoutinho/Lactobacillus), a genome-scale metabolic model of Ligilactobacillus agilis. It holds 7 reactions and 9 genes.
The model file names no subsystems; reactions are grouped by the subsystem or pathway that their identifiers have in BiGG, VMH, KEGG or MetaCyc, so a group may be only a fragment of its pathway.

- Glucose-1-phosphate + TTP <=> PPi + dTDPglucose in the cytosol. dTTP:alpha-D-glucose-1-phosphate thymidylyltransferase (EC 2.7.7.24), encoded by 1601_._10_._peg_._503.
- dTDPglucose => H2O + dTDP-4-oxo-6-deoxy-D-glucose in the cytosol. dTDPglucose 4,6-hydro-lyase (EC 4.2.1.46), encoded by 1601_._10_._peg_._1843 or 1601_._10_._peg_._505.
- dTDP-4-oxo-6-deoxy-D-glucose <=> dTDP-4-oxo-L-rhamnose in the cytosol. dTDP-4-dehydro-6-deoxy-D-glucose 3,5-epimerase (EC 5.1.3.13), encoded by 1601_._10_._peg_._504.
- NADP + dTDP-rhamnose <=> NADPH + H+ + dTDP-4-oxo-L-rhamnose in the cytosol. dTDP-6-deoxy-L-mannose:NADP+ 4-oxidoreductase (EC 1.1.1.133), encoded by 1601_._10_._peg_._506 or 1601_._10_._peg_._506.
- H2O + Inositol 3-phosphate => Phosphate + L-Inositol in the cytosol. 1D-myo-Inositol 3-phosphate phosphohydrolase (EC 3.1.3.25), encoded by 1601_._10_._peg_._1021.
- ATP + Streptomycin <=> ADP + Streptomycin 6-phosphate in the cytosol. ATP:streptomycin 6-phosphotransferase (EC 2.7.1.72), encoded by 1601_._10_._peg_._744 or 1601_._10_._peg_._830.
- ATP + D-Glucose <=> ADP + H+ + D-glucose-6-phosphate in the cytosol. ATP:D-glucose 6-phosphotransferase (EC 2.7.1.1, 2.7.1.2), encoded by 1601_._10_._peg_._1300.

Genes: 1601_._10_._peg_._504, 1601_._10_._peg_._1843, 1601_._10_._peg_._505, 1601_._10_._peg_._503, 1601_._10_._peg_._1021, 1601_._10_._peg_._744, 1601_._10_._peg_._830, 1601_._10_._peg_._1300, 1601_._10_._peg_._506